Exchange and demand reactions in Prevotella denticola F0289
Subsystem of EMBL GEMs Prevotella denticola F0289, a genome-scale metabolic model of Prevotella denticola F0289. It holds 148 reactions.

Boundary reactions, extracellular space, both ways: D-Glucose; H2O; 2',3'-Cyclic AMP; 2',3'-Cyclic CMP; 2',3'-Cyclic GMP; 2',3'-Cyclic UMP; Meso-2,6-Diaminoheptanedioate; H+; L-Leucine; L-alanine-D-glutamate-meso-2,6-diaminoheptanedioate; 4-Hydroxybenzoate; L-Alanine; Chloride; L-alanine-D-glutamate-meso-2,6-diaminoheptanedioate-D-alanine; 6-Phospho-D-gluconate; L-Arabinose; Acetaldehyde; N-Acetyl-D-glucosamine; Acetate; Phosphate; Adenosine; Inosine; Ammonium; Adenine; L-Malate; D-Alanyl-D-alanine; L-Asparagine; D-Alanine; L-Glutamine; L-Threonine; L-Arginine; Cys-Gly; Maltose; Maltotriose; Starch n=1200 repeat units (300 repeat units amylose, 900 repeat units amylopectin, corresponds to potatoe starch); Amylose (n=300 repeat units, alpha-1,4-glc); N-Acetyl-D-glucosamine(anhydrous)N-Acetylmuramic acid; D Arabinose; Fe3+; Potassium; Methanol; Butanesulfonate; Butyrate (n-C4:0); Calcium; Cellulose (n=6 repeating units); Magnesium; Mn2+; Co2+; Zinc; Formate; Oxalate; CO2; Cytosine; Cu2+; O2; L-Glutamate; Cytidine; Deoxyadenosine; Deoxyinosine; DAMP; Decanoate (n-C10:0); DCMP; Deoxycytidine; DGMP; Deoxyguanosine; DIMP; DUMP; Deoxyuridine; Phosphoethanolamine KDO(2)-lipid (A); Tetradecanoate (n-C14:0); Ethanolamine; Ethanol; H2; Fe2+; Enterochelin; Fe-enterobactin; L-Fucose; Fumarate; Sn-Glycero-3-phosphoethanolamine; D-Galactose; Galactitol; Reduced glutathione; D-Glucuronate; Beta-1,3/1,4-glucan (Barley, n=6, Glc beta1->3,4 Glc); Beta-1,3/1,4-glucan (Barley, n=4, Glc beta1->3,4 Glc); D-Glyceraldehyde; Glycolate; Glycogen (n=1500 repeat units) (glc alpha 1,4/6 glc); Glycerol; 4-Amino-4-deoxy-L-arabinose modified core oligosaccharide lipid A (G. metallireducens, variant 2); Guanosine; Oxidized glutathione; Hydrogen peroxide; Guanine; Hydrogen sulfide; L-Histidine; 4-Hydroxyphenylacetate; Hypoxanthine; L-Isoleucine; KDO(2)-lipid IV(A); Lactose; L-alanine-L-glutamate; Laminaribiose; Laminarin (n=30 repeat units, beta -1,3 glc); Maltotetraose; Two linked disacharide pentapeptide murein units (uncrosslinked, middle of chain); Two disacharide linked murein units, pentapeptide crosslinked tetrapeptide (A2pm->D-ala) (middle of chain); Two disacharide linked murein units, pentapeptide corsslinked tripeptide (A2pm->A2pm) (middle of chain); Three linked disacharide pentapeptide murein units (uncrosslinked, middle of chain); Three disacharide linked murein units (pentapeptide crosslinked tetrapeptide (A2pm->D-ala) tetrapeptide corsslinked tetrapeptide (A2pm->D-ala)) (middle of chain); Undecaprenyl-diphospho-N-acetylmuramoyl-(N-acetylglucosamine)-L-ala-D-glu-meso-2,6-diaminopimeloyl-D-ala-D-ala; Undecaprenyl diphosphate; Nitrite; Nitrate; Uridine; Undecaprenyl diphosphate galactose-rhamnose-mannose-abequose-acetyl; Octanoate (n-C8:0); Phthiocerol dimycocerosate A (Mtb); Propionate (n-C3:0); L-Prolinylglycine; Pullulan (n=1200 repeat units, alpha-1,4 and alph-1,6 bounds); Pyruvate; UDPglucose; Sulfate; L-Valine; Raffinose; Spermidine; UDPgalactose; Urea; D-Ribose; Salmochelin-S4-Fe-III; Salmochelin-S4; D-Sorbitol; Sucrose; D-tartrate; Tetrathionate; Thiamin; Thymidine; Thymine; Trimethylamine; Trimethylamine N-oxide; Trehalose; Thiosulfate; Undecaprenyl phosphate; Uracil; Xanthine; Xanthosine.
Boundary reactions, cytosol, leaves the system: (2R,4S)-2-methyl-2,3,3,4-tetrahydroxytetrahydrofuran.